1196166.3 (emmamglass/PATHGENN): Glutathione metabolism
Organism: Listeria monocytogenes serotype 1/2a str. 10-0813
6 reactions and 6 genes.
The model file names no subsystems; reactions are grouped by the subsystem or pathway that their identifiers have in BiGG, VMH, KEGG or MetaCyc, so a group may be only a fragment of its pathway.
Identifiers like btho:Btheta7330_01445 are KEGG genes, often of other species, which seem to stand in for this genome's matching genes.

1. Cytosol Aminopeptidase, EC 3.4.11.1, 3.4.11.2, 3.4.11.23
   R-S-Cysteinylglycine + H2O <-> R-S-Alanine + Glycine  (cytosol)
   Genes: btho:Btheta7330_01445

2. L-cysteinylglycine dipeptidase, EC 3.4.11.1, 3.4.11.2, 3.4.11.23
   Cys-Gly + H2O <-> Glycine + L-Cysteine  (cytosol)
   Genes: btho:Btheta7330_01445

3. Gamma-Glutamylcysteine Synthetase, EC 6.3.2.2
   ATP + L-Glutamate + L-Cysteine -> gamma-Glutamylcysteine + ADP + Phosphate + H+  (cytosol)
   Genes: lmt:LMRG_01925

4. Isocitrate Dehydrogenase (Nadp+), EC 1.1.1.42
   NADP + Isocitrate -> NADPH + CO2 + 2-Oxoglutarate  (cytosol)
   Genes: lmo:lmo1566

5. GLUTATHIONE PEROXIDASE 6, EC 1.11.1.9
   H2O2 + 2 GSH -> 2 H2O + Oxidized glutathione  (cytosol)
   Genes: lmt:LMRG_02083

6. Glutathione Reductase (Nadph), EC 1.6.4.2, 1.8.1.7
   NADPH + H+ + Oxidized glutathione <-> NADP + 2 GSH  (cytosol)
   Genes: lmoc:LMOSLCC5850_0909 or lmt:LMRG_00885

Genes: lmt:LMRG_02083, lmt:LMRG_01925, lmoc:LMOSLCC5850_0909, lmt:LMRG_00885, btho:Btheta7330_01445, lmo:lmo1566